Oxidative Phosphorylation in Asaia bogorensis NBRC 16594
Subsystem of KBase model GCF_001547995.1, a genome-scale metabolic model of Asaia bogorensis NBRC 16594. It holds 9 reactions and 18 genes.
The model file names no subsystems; reactions are grouped by the subsystem or pathway that their identifiers have in BiGG, VMH, KEGG or MetaCyc, so a group may be only a fragment of its pathway.

reaction | equation | compartment | EC | gene rule | PMID
hydrogenase (ubiquinone-8: 2 protons) | 2 H+ [cytosol] + H2 [cytosol] + Ubiquinone-8 [cytosol] => 2 H+ [extracellular space] + Ubiquinol-8 [cytosol] | several | 1.18.99.1 | Asbog_RS04380 | -
succinate dehyrdogenase | FADH2 + Ubiquinone-8 => FAD + H+ + Ubiquinol-8 | cytosol | - | Asbog_RS01830 and sdhA [Asbog_RS01835] | -
quinone reductase | NADH + H+ + 2-Demethylmenaquinone 8 => NAD + 2-Demethylmenaquinol 8 | cytosol | 1.6.5.2, 1.6.5.3 | Asbog_RS09690 | -
Glucose dehydrogenase (ubiquinone-8 as acceptor) | H2O [cytosol] + D-Glucose [cytosol] + Ubiquinone-8 [extracellular space] => H+ [cytosol] + GLCN [cytosol] + Ubiquinol-8 [extracellular space] | several | - | Asbog_RS04450 and Asbog_RS02240 | -
lactate oxidation | L-Lactate + Ubiquinone-8 => Pyruvate + Ubiquinol-8 | cytosol | 1.1.2.3 | Asbog_RS10800 and lldD [Asbog_RS02565] and Asbog_RS04710 | -
NADH dehydrogenase (menaquinone-8 & 0 protons) | NADH + H+ + Menaquinone 8 => NAD + Menaquinol 8 | cytosol | 1.6.5.3 | Asbog_RS09690 | -
cytochrome oxidase bd (menaquinol-8: 2 protons) | 0.5 O2 [cytosol] + 2 H+ [cytosol] + Menaquinol 8 [cytosol] => H2O [cytosol] + 2 H+ [extracellular space] + Menaquinone 8 [cytosol] | several | - | (cyoA [Asbog_RS08720] and Asbog_RS02865) or Asbog_RS04380 or (cyoC [Asbog_RS08710] and Asbog_RS02855) or cydB [Asbog_RS04375] or (cyoD [Asbog_RS02850] and cyoD [Asbog_RS08705]) or (Asbog_RS02860 and cyoB [Asbog_RS08715]) | -
glycerol-3-phosphate dehydrogenase (menaquinone-8) | Glycerol-3-phosphate + Menaquinone 8 => Glycerone-phosphate + Menaquinol 8 | cytosol | 1.1.99.5 | glpD [Asbog_RS09040] | -
L-Lactate dehydrogenase (menaquinone) | L-Lactate + Menaquinone 8 => Pyruvate + Menaquinol 8 | cytosol | 1.1.2.3 | Asbog_RS10800 and lldD [Asbog_RS02565] and Asbog_RS04710 | -